Organism: Homo sapiens
Category: Metabolic

Description
A triglyceride (TG, triacylglycerol, TAG, or triacylglyceride) is an ester derived from glycerol and three fatty acids. Triglycerides are the main constituents of body fat in humans and other animals, as well as vegetable fat. They are also present in the blood to enable the bidirectional transference of adipose fat and blood glucose from the liver, and are a major component of human skin oils. (Wikipedia) De novo biosynthesis of triglycerides is also known as the phosphatidic acid pathway, and it is mainly associated with the liver and adipose tissue. All membrane-localized enzymes are coloured dark green in the image. First, dihydroxyacetone phosphate (or glycerone phosphate) from glycolysis is used by the cytosolic enzyme glycerol-3-phosphate dehydrogenase [NAD(+)] to synthesize sn-glycerol 3-phosphate. Second, the mitochondrial outer membrane enzyme glycerol-3-phosphate acyltransferase esterifies an acyl-group to the sn-1 position of sn-glycerol 3-phosphate to form 1-acyl-sn-glycerol 3-phosphate (lysophosphatidic acid or LPA). The next three steps are localized to the endoplasmic reticulum membrane. The enzyme 1-acyl-sn-glycerol-3-phosphate acyltransferase converts LPA into phosphatidic acid (1,2-diacyl-sn-glycerol 3-phosphate) by esterifying an acyl-group to the sn-2 position of the glycerol backbone. Next, magnesium-dependent phosphatidate phosphatase catalyzes the conversion of phosphatidic acid into diacylglycerol. Last, the enzyme diacylglycerol O-acyltransferase synthesizes triacylglycerol from diacylglycerol and a fatty acyl-CoA.

Reactions
1. NADH + Dihydroxyacetone phosphate + Hydrogen Ion => NAD + Glycerol 3-phosphate; catalysed by Glycerol-3-phosphate dehydrogenase [NAD(+)], cytoplasmic (GPD1)
2. Heneicosanoyl-CoA + Glycerol 3-phosphate => Coenzyme A + LPA(21:0/0:0); catalysed by Glycerol-3-phosphate acyltransferase 1, mitochondrial (GPAM)
3. LPA(21:0/0:0) + Isononadecanoyl-CoA => Coenzyme A + PA(21:0/i-19:0); catalysed by 1-acyl-sn-glycerol-3-phosphate acyltransferase alpha (AGPAT1)
4. Water + PA(21:0/i-19:0) => DG(21:0/i-19:0/0:0) + Phosphate; catalysed by Phosphatidate phosphatase LPIN1 (LPIN1)
5. DG(21:0/i-19:0/0:0) + Tetradecanoyl-CoA => Coenzyme A + TG(21:0/i-19:0/14:0); catalysed by Diacylglycerol O-acyltransferase 1 (DGAT1)

Linked pathways
Glycolysis via Dihydroxyacetone phosphate

Proteins
Glycerol-3-phosphate acyltransferase 1, mitochondrial (GPAM, Q9HCL2); Glycerol-3-phosphate dehydrogenase [NAD(+)], cytoplasmic (GPD1, P21695); 1-acyl-sn-glycerol-3-phosphate acyltransferase alpha (AGPAT1, Q99943); Diacylglycerol O-acyltransferase 1 (DGAT1, O75907); Phosphatidate phosphatase LPIN1 (LPIN1, Q14693)

Metabolites
Coenzyme A; DG(21:0/i-19:0/0:0); Dihydroxyacetone phosphate; Glycerol 3-phosphate; Heneicosanoyl-CoA; Hydrogen Ion; Isononadecanoyl-CoA; LPA(21:0/0:0); NAD; NADH; PA(21:0/i-19:0); Phosphate; TG(21:0/i-19:0/14:0); Tetradecanoyl-CoA; Water

References
PMID 18238778, PMID 21873652, PMID 16214399, PMID 8944226, PMID 24549054, PMID 7772607, PMID 14702039, PMID 17974005

Pathway: De Novo Triacylglycerol Biosynthesis TG(21:0/i-19:0/14:0) (SMP0035869, PW036771)